Glycerophospholipid metabolism in Buchnera aphidicola subsp. Acyrthosiphon pisum (strain LL01)
Subsystem of Path2Models BMID000000140757, a genome-scale metabolic model of Buchnera aphidicola subsp. Acyrthosiphon pisum (strain LL01). It holds 2 reactions and 2 genes.
The model assigns no subsystems; reactions are grouped by the KEGG pathway of their KEGG reaction, so a group may be only a fragment of its pathway. Arrows are two-way because the pipeline did not curate directions.

1. CDP-diacylglycerol:phosphatidylglycerol 3-phosphatidyltransferase, EC 2.7.8.-, 2.7.8.5
   H(+) + CMP + a cardiolipin <-> a CDP-diacylglycerol + sn-glycerol 3-phosphate(2-)  (intracellular)
   Genes: CWO_01425

2. R07390, EC 2.7.8.-
   alditol + a cardiolipin <-> 2 sn-glycerol 3-phosphate(2-)  (intracellular)
   Genes: CWO_01425 or MetaCyc_BU273_MONOMER